Folate biosynthesis - Vibrio cholerae O1 2010EL-1786
KEGG pathway vce00790
Organism: Vibrio cholerae O1 2010EL-1786 (Prokaryotes > Bacteria > other Gammaproteobacteria > Vibrio)
Projected from a reference pathway through KEGG orthologs, so not all of it need apply to this organism.
Class: Metabolism > Metabolism of cofactors and vitamins

PreQ1 biosynthesis, GTP => 7-Aminomethyl-7-deazaguanine (module M00988, complete in this genome)
Step 1: GTP => Formamidopyrimidine nucleoside triphosphate. GTP + H2O <=> Formamidopyrimidine nucleoside triphosphate (R00428, EC 3.5.4.16). Catalysed by GTP cyclohydrolase IA: folE (Vch1786_II0301).
Step 2: Formamidopyrimidine nucleoside triphosphate => 2,5-Diaminopyrimidine nucleoside triphosphate. Formamidopyrimidine nucleoside triphosphate + H2O <=> 2,5-Diaminopyrimidine nucleoside triphosphate + Formate (R05046, EC 3.5.4.16). Catalysed by GTP cyclohydrolase IA: folE.
Step 3: 2,5-Diaminopyrimidine nucleoside triphosphate <=> 2,5-Diamino-6-(5'-triphosphoryl-3',4'-trihydroxy-2'-oxopentyl)-amino-4-oxopyrimidine (R05048, EC 3.5.4.16). Catalysed by GTP cyclohydrolase IA: folE.
Step 4: 2,5-Diamino-6-(5'-triphosphoryl-3',4'-trihydroxy-2'-oxopentyl)-amino-4-oxopyrimidine => 7,8-Dihydroneopterin 3'-triphosphate. 7,8-Dihydroneopterin 3'-triphosphate + H2O <=> 2,5-Diamino-6-(5'-triphosphoryl-3',4'-trihydroxy-2'-oxopentyl)-amino-4-oxopyrimidine (R04639, EC 3.5.4.16). Catalysed by GTP cyclohydrolase IA: folE.
Step 5: 7,8-Dihydroneopterin 3'-triphosphate => 6-Carboxy-5,6,7,8-tetrahydropterin. 7,8-Dihydroneopterin 3'-triphosphate + H2O <=> 6-Carboxy-5,6,7,8-tetrahydropterin + Acetaldehyde + Triphosphate (R09959, EC 4.1.2.50). Catalysed by 6-pyruvoyltetrahydropterin/6-carboxytetrahydropterin synthase: Vch1786_I0801.
Step 6: 6-Carboxy-5,6,7,8-tetrahydropterin => 7-Carboxy-7-carbaguanine. 6-Carboxy-5,6,7,8-tetrahydropterin <=> 7-Carboxy-7-carbaguanine + Ammonia (R10002, EC 4.3.99.3). Catalysed by 7-carboxy-7-deazaguanine synthase: Vch1786_I0866.
Step 7: 7-Carboxy-7-carbaguanine => 7-Cyano-7-carbaguanine. 2 ATP + Ammonia + 7-Carboxy-7-carbaguanine <=> 2 AMP + 2 Diphosphate + 7-Cyano-7-carbaguanine (R09978, EC 6.3.4.20). Catalysed by 7-cyano-7-deazaguanine synthase: exsB (Vch1786_I0867).
Step 8: 7-Cyano-7-carbaguanine => 7-Aminomethyl-7-carbaguanine. 7-Aminomethyl-7-carbaguanine + 2 NADP+ <=> 7-Cyano-7-carbaguanine + 2 NADPH + 2 H+ (R07605, EC 1.7.1.13). Catalysed by 7-cyano-7-deazaguanine reductase: queF (Vch1786_I0408).

Molybdenum cofactor biosynthesis, GTP => molybdenum cofactor (module M00880, complete in this genome)
Step 1: GTP => (8S)-3',8-Cyclo-7,8-dihydroguanosine 5'-triphosphate. GTP + S-Adenosyl-L-methionine + Reduced acceptor <=> (8S)-3',8-Cyclo-7,8-dihydroguanosine 5'-triphosphate + 5'-Deoxyadenosine + L-Methionine + Acceptor (R09394, EC 4.1.99.22). Catalysed by GTP 3',8-cyclase: moaA (Vch1786_I0528).
Step 2: (8S)-3',8-Cyclo-7,8-dihydroguanosine 5'-triphosphate => Precursor Z. (8S)-3',8-Cyclo-7,8-dihydroguanosine 5'-triphosphate + H2O <=> Precursor Z + Diphosphate (R11372, EC 4.6.1.17). Catalysed by cyclic pyranopterin monophosphate synthase: moaC (Vch1786_I0530).
Step 3: Precursor Z => Molybdopterin. Precursor Z + 2 Thiocarboxy-[sulfur-carrier protein] <=> Molybdopterin + 2 Sulfur-carrier protein (R09395, EC 2.8.1.12). Catalysed by molybdopterin synthase catalytic subunit: moaE (Vch1786_I0532).
Step 4: Molybdopterin => Adenylated molybdopterin. ATP + Molybdopterin <=> Diphosphate + Adenylated molybdopterin (R09726, EC 2.7.7.75). Catalysed by molybdopterin adenylyltransferase: moaB (Vch1786_I0529).
Step 5: Adenylated molybdopterin => Molybdoenzyme molybdenum cofactor. Adenylated molybdopterin + Molybdate <=> Molybdoenzyme molybdenum cofactor + AMP + H2O (R09735, EC 2.10.1.1). Catalysed by molybdopterin molybdotransferase: Vch1786_I1025, Vch1786_II0302.

Tetrahydrofolate biosynthesis, GTP => THF (module M00126, partly present)
Step 1: GTP => Formamidopyrimidine nucleoside triphosphate. Reaction R00428 (folE), as in step 1 of module M00988.
Step 2: Formamidopyrimidine nucleoside triphosphate => 2,5-Diaminopyrimidine nucleoside triphosphate. Reaction R05046 (folE), as in step 2 of module M00988.
Step 3: 2,5-Diaminopyrimidine nucleoside triphosphate => 2,5-Diamino-6-(5'-triphosphoryl-3',4'-trihydroxy-2'-oxopentyl)-amino-4-oxopyrimidine. Reaction R05048 (folE), as in step 3 of module M00988.
Step 4: 2,5-Diamino-6-(5'-triphosphoryl-3',4'-trihydroxy-2'-oxopentyl)-amino-4-oxopyrimidine => 7,8-Dihydroneopterin 3'-triphosphate. Reaction R04639 (folE), as in step 4 of module M00988.
Step 5: 7,8-Dihydroneopterin 3'-triphosphate => Dihydroneopterin phosphate. Reaction R04638. No gene is listed for this step.
Step 6: Dihydroneopterin phosphate => 7,8-Dihydroneopterin. Reaction R04621. No gene is listed for this step.
Step 7: 7,8-Dihydroneopterin => 6-(Hydroxymethyl)-7,8-dihydropterin. 7,8-Dihydroneopterin <=> Glycolaldehyde + 6-(Hydroxymethyl)-7,8-dihydropterin (R03504, EC 4.1.2.25). Catalysed by 7,8-dihydroneopterin aldolase/epimerase/oxygenase: Vch1786_I2830.
Step 8: 6-(Hydroxymethyl)-7,8-dihydropterin => 6-Hydroxymethyl-7,8-dihydropterin diphosphate. ATP + 6-(Hydroxymethyl)-7,8-dihydropterin <=> AMP + 6-Hydroxymethyl-7,8-dihydropterin diphosphate (R03503, EC 2.7.6.3). Catalysed by 2-amino-4-hydroxy-6-hydroxymethyldihydropteridine diphosphokinase: Vch1786_I0001, Vch1786_I2831.
Step 9: From the product of step 7: 6-(Hydroxymethyl)-7,8-dihydropterin => Dihydropteroate. 6-(Hydroxymethyl)-7,8-dihydropterin + 4-Aminobenzoate <=> Dihydropteroate + H2O (R03066, EC 2.5.1.15). Catalysed by dihydropteroate synthase: folP (Vch1786_I0046); dihydropteroate synthase type 2: sul2 (Vch1786_I0086); dihydropteroate synthase type 1: Vch1786_I0080.
Step 10: From the product of step 8: 6-Hydroxymethyl-7,8-dihydropterin diphosphate => Dihydropteroate. 6-Hydroxymethyl-7,8-dihydropterin diphosphate + 4-Aminobenzoate <=> Diphosphate + Dihydropteroate (R03067, EC 2.5.1.15). Catalysed by dihydropteroate synthase: folP; dihydropteroate synthase type 2: sul2; dihydropteroate synthase type 1: Vch1786_I0080.
Step 11: Dihydropteroate => Dihydrofolate. ATP + Dihydropteroate + L-Glutamate <=> ADP + Orthophosphate + Dihydrofolate (R02237, EC 6.3.2.12, 6.3.2.17). Catalysed by dihydrofolate synthase / folylpolyglutamate synthase: folC (Vch1786_I0506).
Step 12: Dihydrofolate <=> Tetrahydrofolate. Tetrahydrofolate + NAD+ <=> Dihydrofolate + NADH + H+ (R00936, EC 1.5.1.3). Catalysed by dihydrofolate reductase: folA (Vch1786_I2750); dihydrofolate reductase (trimethoprim resistance protein): dfrA1 (Vch1786_I0148). Alternatively: Tetrahydrofolate + NADP+ <=> Dihydrofolate + NADPH + H+ (R00939, EC 1.5.1.3). Catalysed by dihydrofolate reductase: folA; dihydrofolate reductase (trimethoprim resistance protein): dfrA1.

Further reactions
GTP => 2,5-Diamino-6-(5-phospho-D-ribosylamino)pyrimidin-4(3H)-one. GTP + 4 H2O <=> Formate + 2,5-Diamino-6-(5-phospho-D-ribosylamino)pyrimidin-4(3H)-one + 2 Orthophosphate (R00425, EC 3.5.4.25). Catalysed by GTP cyclohydrolase II: ribA (Vch1786_I0767); 3,4-dihydroxy 2-butanone 4-phosphate synthase / GTP cyclohydrolase II: Vch1786_I1761.
7,8-Dihydroneopterin 3'-triphosphate => 6-Pyruvoyltetrahydropterin. 7,8-Dihydroneopterin 3'-triphosphate <=> 6-Pyruvoyltetrahydropterin + Triphosphate (R04286, EC 4.2.3.12). Catalysed by 6-pyruvoyltetrahydropterin/6-carboxytetrahydropterin synthase: Vch1786_I0801.
7,8-Dihydroneopterin => 7,8-Dihydroxanthopterin. 7,8-Dihydroneopterin + Oxygen <=> 7,8-Dihydroxanthopterin + Formate + Glycolaldehyde (R11037, EC 1.13.11.81). Catalysed by 7,8-dihydroneopterin aldolase/epimerase/oxygenase: Vch1786_I2830.
7,8-Dihydroneopterin <=> 7,8-Dihydromonapterin (R11073, EC 5.1.99.8). Catalysed by 7,8-dihydroneopterin aldolase/epimerase/oxygenase: Vch1786_I2830.
Dihydrofolate <=> Folate. Dihydrofolate + NAD+ <=> Folate + NADH + H+ (R02235, EC 1.5.1.3). Catalysed by dihydrofolate reductase: folA; dihydrofolate reductase (trimethoprim resistance protein): dfrA1.
Folate => Tetrahydrofolate. Tetrahydrofolate + 2 NAD+ <=> Folate + 2 NADH + 2 H+ (R00937, EC 1.5.1.3). Catalysed by dihydrofolate reductase: folA; dihydrofolate reductase (trimethoprim resistance protein): dfrA1.
Tetrahydrofolate <=> THF-L-glutamate. ATP + Tetrahydrofolate + L-Glutamate <=> ADP + Orthophosphate + THF-L-glutamate (R00942, EC 6.3.2.17). Catalysed by dihydrofolate synthase / folylpolyglutamate synthase: folC.
Folate => Tetrahydrofolate. Tetrahydrofolate + 2 NADP+ <=> Folate + 2 NADPH + 2 H+ (R00940, EC 1.5.1.3). Catalysed by dihydrofolate reductase: folA; dihydrofolate reductase (trimethoprim resistance protein): dfrA1.
Dihydrofolate <=> Folate. Dihydrofolate + NADP+ <=> Folate + NADPH + H+ (R02236, EC 1.5.1.3). Catalysed by dihydrofolate reductase: folA; dihydrofolate reductase (trimethoprim resistance protein): dfrA1.
Tetrahydrobiopterin => 4a-Hydroxytetrahydrobiopterin. L-Phenylalanine + Tetrahydrobiopterin + Oxygen <=> L-Tyrosine + 4a-Hydroxytetrahydrobiopterin (R07211, EC 1.14.16.1). Catalysed by phenylalanine-4-hydroxylase: phhA (Vch1786_II0518).
4a-Hydroxytetrahydrobiopterin => Dihydrobiopterin. 4a-Hydroxytetrahydrobiopterin <=> Dihydrobiopterin + H2O (R04734, EC 4.2.1.96). Catalysed by 4a-hydroxytetrahydrobiopterin dehydratase: phhB (Vch1786_II0517).
7,8-Dihydrobiopterin => Tetrahydrobiopterin. Tetrahydrobiopterin + NADP+ <=> 7,8-Dihydrobiopterin + NADPH + H+ (R11765, EC 1.5.1.3). Catalysed by dihydrofolate reductase: folA.
Molybdoenzyme molybdenum cofactor => Guanylyl molybdenum cofactor. Molybdoenzyme molybdenum cofactor + GTP <=> Guanylyl molybdenum cofactor + Diphosphate (R11581, EC 2.7.7.77). Catalysed by molybdenum cofactor guanylyltransferase: mobA (Vch1786_I1024).
Chorismate => 4-Amino-4-deoxychorismate. Chorismate + L-Glutamine <=> 4-Amino-4-deoxychorismate + L-Glutamate (R01716, EC 2.6.1.85). Catalysed by para-aminobenzoate synthetase component II: Vch1786_I2114; para-aminobenzoate synthetase component I: pabB (Vch1786_I0805).
4-Amino-4-deoxychorismate => 4-Aminobenzoate. 4-Amino-4-deoxychorismate <=> 4-Aminobenzoate + Pyruvate (R05553, EC 4.1.3.38). Catalysed by 4-amino-4-deoxychorismate lyase: pabC (Vch1786_I1510).
THF-polyglutamate <=> THF-polyglutamate. ATP + THF-polyglutamate(n) + L-Glutamate <=> ADP + Orthophosphate + THF-polyglutamate(n+1) (R04241, EC 6.3.2.17). Catalysed by dihydrofolate synthase / folylpolyglutamate synthase: folC.

Compounds on the reference map, across all species
GTP; Tetrahydrofolate; 5-Phospho-alpha-D-ribose 1-diphosphate; 4-Hydroxybenzoate; Chorismate; Glycolaldehyde; Dihydrobiopterin; Tetrahydrobiopterin; Dihydrofolate; Folate; 4-Aminobenzoate; Sepiapterin; Dihydropteroate; 5,6,7,8-Tetrahydromethanopterin; 6-(Hydroxymethyl)-7,8-dihydropterin; 2,5-Diamino-6-(5-phospho-D-ribosylamino)pyrimidin-4(3H)-one; Pyrimidodiazepine; 7,8-Dihydrobiopterin; THF-polyglutamate; 6-Pyruvoyltetrahydropterin; 6-Lactoyl-5,6,7,8-tetrahydropterin; 6-Hydroxymethyl-7,8-dihydropterin diphosphate; 7,8-Dihydroneopterin; 7,8-Dihydroneopterin 3'-triphosphate; Formamidopyrimidine nucleoside triphosphate; 2,5-Diaminopyrimidine nucleoside triphosphate; Molybdopterin; Dihydroneopterin phosphate; Neopterin; 7,8-Dihydromethanopterin; 2,5-Diamino-6-(5'-triphosphoryl-3',4'-trihydroxy-2'-oxopentyl)-amino-4-oxopyrimidine; Biopterin; THF-L-glutamate; 4-Amino-4-deoxychorismate; 4a-Hydroxytetrahydrobiopterin; 7-Cyano-7-carbaguanine; 7-Aminomethyl-7-carbaguanine; Molybdoenzyme molybdenum cofactor; Precursor Z; Tetrahydrosarcinapterin; Adenylated molybdopterin; Guanylyl molybdenum cofactor; 6-Carboxy-5,6,7,8-tetrahydropterin; 7-Carboxy-7-carbaguanine; L-threo-Tetrahydrobiopterin; 4-(beta-D-Ribofuranosyl)aniline 5'-phosphate; N-[(7,8-Dihydropterin-6-yl)methyl]-4-(beta-D-ribofuranosyl)aniline 5'-phosphate; 7,8-Dihydroneopterin 2'-phosphate; 7,8-Dihydroneopterin 2',3'-cyclic phosphate; 5,6,7,8-Tetrahydromonapterin; 7,8-Dihydromonapterin; 7,8-Dihydroxanthopterin; 7,8-Dihydromonapterin 3'-triphosphate; 4-(beta-D-Ribofuranosyl)phenol 5'-phosphate; (8S)-3',8-Cyclo-7,8-dihydroguanosine 5'-triphosphate; Cytidylyl molybdenum cofactor; Thio-molybdenum cofactor; 6-(1'-Hydroxy-2'-oxopropyl)-tetrahydropterin

Modules complete in this genome
Molybdenum cofactor biosynthesis, GTP => molybdenum cofactor (M00880)
PreQ1 biosynthesis, GTP => 7-Aminomethyl-7-deazaguanine (M00988)

Related pathways
Purine metabolism; Benzoate degradation; Phenylalanine, tyrosine and tryptophan biosynthesis; One carbon pool by folate; Methane metabolism
